Glutathione metabolism in an organism or community that the file does not name
Subsystem of S61_minglc_871_04-11-2021 (andreas-wagner-uzh/community-assembly-2022), a genome-scale metabolic model of an organism or community that the file does not name. It holds 4 reactions.
The model file names no subsystems; reactions are grouped by the subsystem or pathway that their identifiers have in BiGG, VMH, KEGG or MetaCyc, so a group may be only a fragment of its pathway.

1. Glutathione:oxygen oxidoreductase (R00120)
   O2 + 2 GSH -> H2O2 + gthox  (cytosol)

2. Thiosulfate:thiol sulfurtransferase (R01875)
   2 GSH + H+ + tsul <-> Sulfite + gthox + H2S  (cytosol)

3. NADPH:trypanathione oxidoreductase (R03821)
   NADPH + H+ + TSST -> NADP + TSH  (cytosol)

4. rxn12048 (R08358)
   TSH + Dehydroascorbate -> L-Ascorbate + TSST  (cytosol)